1496.3128.PATRIC.KEGGprot.bhi (csbl/cdifficile_diet_interactions): Cysteine and methionine metabolism
Organism: an organism or community that the file does not name
26 reactions and 40 genes.
The model file names no subsystems; reactions are grouped by the subsystem or pathway that their identifiers have in BiGG, VMH, KEGG or MetaCyc, so a group may be only a fragment of its pathway.
Gene identifiers with a prefix, such as cdf:CD630_18260, appear to be sequence matches in KEGG and can belong to other species.

reaction | equation | compartment | EC | gene rule | PMID
rxn33981_c: Homoserine O-Succinyltransferase | Succinyl-CoA + L-Homoserine => CoA + O-Succinyl-L-homoserine | cytosol | 2.3.1.46 | cdf:CD630_18260 | -
rxn01303_c: Acetyl-CoA:L-homoserine O-acetyltransferase | Acetyl-CoA + L-Homoserine => O-Acetyl-L-homoserine + CoA | cytosol | 2.3.1.31 | cdf:CD630_18260 | -
rxn35281_c: O-Acetyl-L-Homoserine:Hydrogen Sulfide S-(3-Amino-3-Carboxypropyl)Transferase | H2S + O-Acetyl-L-homoserine => Acetate + Homocysteine | cytosol | 2.5.1.49, 4.2.99.10 | cdf:CD630_18250 | -
rxn33400_c: ADENOSYLHOMOCYSTEINASE-RXN | H2O + S-Adenosyl-homocysteine <=> Homocysteine + Adenosine | cytosol | 3.3.1.1 | prg:RB151_009590 | -
rxn35345_c: 5-Methyltetrahydrofolate:L-homocysteine S-methyltransferase | Homocysteine + 5-Methyltetrahydrofolate <=> L-Methionine + Tetrahydrofolate | cytosol | 2.1.1.13 | eel:EUBELI_01383 or cdc:CD196_3388 | -
rxn28979_c: Methionine Adenosyltransferase | H2O + ATP + L-Methionine => Phosphate + PPi + S-Adenosyl-L-methionine + H+ | cytosol | 2.5.1.6 | cdf:CD630_01300 | -
rxn35283_c: DNA (cytosine-5-)-methyltransferase | S-Adenosyl-L-methionine + DNA cytosine <=> S-Adenosyl-homocysteine + DNA 5-methylcytosine + H+ | cytosol | 2.1.1.37 | ral:Rumal_2514 or dsw:QR90_05065 or aarg:Aargi30884_20100 or bgx:ESN35_06080 or rto:RTO_14860 or kan:IMCC3317_00230 | -
rxn00143_c: S-Adenosyl-L-homocysteine homocysteinylribohydrolase | H2O + S-Adenosyl-homocysteine <=> S-Ribosylhomocysteine + Adenine | cytosol | 3.2.2.9 | cdc:CD196_2447 | -
rxn30734_c: 5'-methylthioadenosine nucleosidase | H2O + 5-Methylthioadenosine <=> 5-Methylthio-D-ribose + Adenine | cytosol | 3.2.2.16, 3.2.2.9 | cdc:CD196_2447 | -
rxn14169_c: S-(5-deoxy-D-ribos-5-yl)-L-homocysteine homocysteine-lyase[(4S)-4,5-dihydroxypentan-2,3-dione-forming] | S-Ribosylhomocysteine => N-(3-Oxododecanoyl)homoserine lactone + Homocysteine | cytosol | 4.4.1.21 | cdf:CD630_35980 | -
rxn32132_c: Adenosylmethionine Decarboxylase | S-Adenosyl-L-methionine + H+ => CO2 + S-Adenosylmethioninamine | cytosol | 4.1.1.50 | cdf:CD630_08890 | -
rxn28988_c: Putrescine Aminopropyltransferase | Putrescine + S-Adenosylmethioninamine <=> 5-Methylthioadenosine + Spermidine + H+ | cytosol | 2.5.1.16 | cdf:CD630_08900 | -
rxn34576_c: S-Adenosylmethioninamine:Spermidine 3-Aminopropyltransferase | Spermine + H+ + 5-Methylthioadenosine <=> Spermidine + S-Adenosylmethioninamine | cytosol | 2.5.1.16, 2.5.1.22 | cdf:CD630_08900 | -
rxn30731_c: L-Methionine methanethiol-lyase (deaminating) | H2O + L-Methionine => 2-Oxobutyrate + MTTL + NH3 | cytosol | 4.4.1.11 | cbi:CLJ_B0032 or cdf:CD630_35770 or cdc:CD196_3369 | -
rxn32249_c: 2-keto-4-methylthiobutyrate transamination | 4-methylthio 2-oxobutyrate + L-Glutamate <=> 2-Oxoglutarate + L-Methionine | cytosol | 2.6.1.5, 2.6.1.57 | cdc:CD196_2223 or mdv:C5Q96_00430 | -
rxn33740_c: L-Cysteate:2-oxoglutarate aminotransferase | L-Cysteate + 2-Oxoglutarate <=> 3-Sulfopyruvate + L-Glutamate | cytosol | 2.6.1.1 | pdc:CDIF630_03092 or cdf:CD630_01070 or cdf:CD630_13390 | -
rxn33295_c: 3-Sulfino-L-Alanine:2-Oxoglutarate Aminotransferase | 3-Sulfinoalanine + 2-Oxoglutarate <=> 3-Sulfinopyruvate + L-Glutamate | cytosol | 2.6.1.1 | pdc:CDIF630_03092 or cdf:CD630_01070 or cdf:CD630_13390 | -
rxn01735_c: L-Cystine L-Cysteine-Lyase (Deaminating) | L-Cystine + H2O <=> Thiocysteine + NH3 + Pyruvate | cytosol | 4.4.1.1, 4.4.1.8 | fpe:Ferpe_0257 or cdc:CD196_2330 or cdc:CD196_3217 or cdc:CD196_1806 or cdc:CD196_2575 or cdc:CD196_2537 | -
rxn02229_c: 3-Mercaptopyruvate:cyanide sulfurtransferase | Mercaptopyruvate + Sulfite <=> Pyruvate + H2S2O3 | cytosol | 2.8.1.2 | cdf:CD630_15350 | -
rxn30634_c: Beta-cystathionase | (2R)-2-azaniumyl-4-{[(2R)-2-azaniumyl-2-carboxylatoethyl]sulfanyl}butanoate + H2O => Homocysteine + NH3 + Pyruvate | cytosol | 4.4.1.8 | fpe:Ferpe_0257 or cdc:CD196_2330 or cdc:CD196_3217 or cdc:CD196_1806 or cdc:CD196_2575 or cdc:CD196_2537 | -
rxn00426_c: L-Serine hydro-lyase (deaminating) | L-Serine <=> Dehydroalanine + H2O | cytosol | 4.3.1.17 | cdf:CD630_32220 | -
rxn27109_c: Serine Acetyltransferase | Acetyl-CoA + L-Serine <=> CoA + O-Acetyl-L-serine | cytosol | 2.3.1.30 | cdf:CD630_15950 or bsym:CIT39_05030 | -
rxn32343_c: Cysteine Synthase | H2S + O-Acetyl-L-serine => Acetate + L-Cysteine | cytosol | 2.5.1.47, 2.5.1.65 | cdf:CD630_15940 or pfla:Pflav_073950 or cdf:CD630_16650 | -
rxn33352_c: L-Cysteine Hydrogen-Sulfide-Lyase (Deaminating; Pyruvate-Forming) | H2O + L-Cysteine => NH3 + Pyruvate + H+ + H2S | cytosol | 4.1.99.1, 4.4.1.1, 4.4.1.28 | fpe:Ferpe_0257 or cdc:CD196_2330 or cdc:CD196_3217 or cdc:CD196_1806 or mvu:Metvu_0638 or cdc:CD196_2575 or cdc:CD196_2537 | -
rxn02228_c: 3-Mercaptolactate:NAD+ oxidoreductase | 3-Mercaptolactate + NAD <=> NADH + H+ + Mercaptopyruvate | cytosol | 1.1.1.27 | cdc:CD196_2027 | -
rxn00624_c: 3-Sulfino-L-alanine 4-carboxy-lyase | 3-Sulfinoalanine + H+ <=> Sulfur dioxide + L-Alanine | cytosol | 4.1.1.12 | cdc:CD196_2360 | -